# Benzoate degradation - Lactobacillus johnsonii N6.2
KEGG pathway ljn00362
Organism: Lactobacillus johnsonii N6.2 (Prokaryotes > Bacteria > Bacilli > Lactobacillus)
Projected from a reference pathway through KEGG orthologs, so not all of it need apply to this organism.
Class: Metabolism > Xenobiotics biodegradation and metabolism

Reactions:
* 2-Hydroxymuconate <=> gamma-Oxalocrotonate (R03966, EC 5.3.2.6). Catalysed by 4-oxalocrotonate tautomerase: T285_03520.
* Acetoacetyl-CoA => Acetyl-CoA. 2 Acetyl-CoA <=> CoA + Acetoacetyl-CoA (R00238, EC 2.3.1.9). Catalysed by acetyl-CoA C-acetyltransferase: T285_06785.
